One subsystem of Path2Models BMID000000140853, a genome-scale metabolic model of Solibacter usitatus (strain Ellin6076): 2 reactions and 8 genes.
The model assigns no subsystems; reactions are grouped by the KEGG pathway of their KEGG reaction, so a group may be only a fragment of its pathway. Arrows are two-way because the pipeline did not curate directions.

1. L-tyrosine:2-oxoglutarate aminotransferase, EC 2.6.1.1, 2.6.1.5, 2.6.1.57, 2.6.1.9
   2-oxoglutarate + L-tyrosine zwitterion <-> 3-(4-hydroxyphenyl)pyruvate + L-glutamate  (intracellular)
   Genes: Acid_0058 or Acid_7274 or Acid_3339 or Acid_3854 or Acid_4166 or Acid_4459

2. Prephenate:NAD+ oxidoreductase(decarboxylating), EC 1.3.1.12, 1.3.1.43, 1.3.1.52
   prephenate + NAD(+) <-> NADH(2-) + CO(2) + 3-(4-hydroxyphenyl)pyruvate  (intracellular)
   Genes: Acid_7884 or MetaCyc_GHSK_7936_MONOMER

Subsystem: Novobiocin biosynthesis